AGORA2 Serratia sp FGI94: Lipopolysaccharide biosynthesis
Organism: Serratia sp FGI94
30 reactions and 22 genes.

reaction | equation | compartment | EC | gene rule | PMID
KDOPSr: 3-deoxy-D-manno-octulosonic-acid 8-phosphate synthease, reversible | D-Arabinose 5-phosphate + Water + Phosphoenolpyruvate <=> 3-Deoxy-D-manno-octulosonate 8-phosphate + hydrogenphosphate | cytosol | 2.5.1.55 | Serratia_sp_FGI94__.RAST.CDS.2542 | -
KDOPP: 3-deoxy-manno-octulosonate-8-phosphatase | Water + 3-Deoxy-D-manno-octulosonate 8-phosphate => 3-Deoxy-D-manno-2-octulosonate + hydrogenphosphate | cytosol | 3.1.3.45 | Serratia_sp_FGI94__.RAST.CDS.4126 | -
KDOCT2: 3-deoxy-manno-octulosonate cytidylyltransferase | CTP + 3-Deoxy-D-manno-2-octulosonate => CMP-3-deoxy-D-manno-octulosonate + Diphosphate | cytosol | 2.7.7.38 | Serratia_sp_FGI94__.RAST.CDS.1605 | -
CDOSKT: 3-deoxy-D-manno-octulosonic acid transferase | CMP-3-deoxy-D-manno-octulosonate + KDO-lipid IV(A) <=> CMP + proton + KDO(2)-lipid IV(A) | cytosol | 2.4.99.13 | - | -
EDTXS1: Endotoxin Synthesis (lauroyl transferase) | Dodecanoyl-ACP (n-C12:0ACP) + KDO(2)-lipid IV(A) => acyl carrier protein + KDO(2)-lipid IV(A) with laurate | cytosol | 2.3.1.- | Serratia_sp_FGI94__.RAST.CDS.4182 or Serratia_sp_FGI94__.RAST.CDS.2504 or Serratia_sp_FGI94__.RAST.CDS.2880 or Serratia_sp_FGI94__.RAST.CDS.1778 | -
EDTXS2: Endotoxin Synthesis (myristoyl transferase) | KDO(2)-lipid IV(A) with laurate + Myristoyl-ACP (n-C14:0ACP) => acyl carrier protein + KDO(2)-lipid (A) | cytosol | 2.3.1.- | - | -
HEPT1: heptosyltransferase I (LPS core synthesis) | ADP-L-glycero-D-manno-heptose + KDO(2)-lipid (A) => ADP + proton + heptosyl-kdo2-lipidA | cytosol | 2.4.1.- | Serratia_sp_FGI94__.RAST.CDS.4509 | -
HEPT2: heptosyltransferase II (LPS core synthesis) | ADP-L-glycero-D-manno-heptose + heptosyl-kdo2-lipidA => ADP + proton + heptosyl-heptosyl-kdo2-lipidA | cytosol | 2.4.1.- | Serratia_sp_FGI94__.RAST.CDS.4508 or Serratia_sp_FGI94__.RAST.CDS.4512 or Serratia_sp_FGI94__.RAST.CDS.4517 | -
HEPK1: LPS heptose kinase I (LPS core synthesis) | ATP + heptosyl-heptosyl-kdo2-lipidA => ADP + proton + phospho-heptosyl-heptosyl-kdo2-lipidA | cytosol | 2.7.1.166 | - | -
HEPT3: heptosyltransferase III (LPS core synthesis) | ADP-L-glycero-D-manno-heptose + phospho-heptosyl-heptosyl-kdo2-lipidA => ADP + proton + heptosyl-phospho-heptosyl-heptosyl-kdo2-lipidA | cytosol | 2.4.1.- | Serratia_sp_FGI94__.RAST.CDS.82 or Serratia_sp_FGI94__.RAST.CDS.4514 | -
HEPK2: LPS heptose kinase II (LPS core synthesis) | ATP + heptosyl-phospho-heptosyl-heptosyl-kdo2-lipidA => ADP + proton + phospho-heptosyl-phospho-heptosyl-heptosyl-kdo2-lipidA | cytosol | 2.7.1.167 | - | -
MOAT3C: 3-deoxy-D-manno-octulosonic acid transferase III (LPS core biosynthesis) | CMP-3-deoxy-D-manno-octulosonate + phospho-heptosyl-phospho-heptosyl-heptosyl-kdo2-lipidA => CMP + proton + kdo-phospho-heptosyl-phospho-heptosyl-heptosyl-kdo2-lipidA | cytosol | 2.4.99.12 | - | -
RHAT1: rhamnosyltransferase I (LPS core biosynthesis) | dTDP-L-rhamnose + kdo-phospho-heptosyl-phospho-heptosyl-heptosyl-kdo2-lipidA => dTDP + proton + inner core oligosaccharide lipid A (E coli) | cytosol | 2.4.1.- | - | -
GLCTR1: glucosyltransferase I (LPS core synthesis) | inner core oligosaccharide lipid A (E coli) + UDPglucose => glucosyl-inner core oligosaccharide lipid A + proton + UDP | cytosol | 2.4.1.- | Serratia_sp_FGI94__.RAST.CDS.4515 | -
GALT1: galactosyltransferase I (LPS core synthesis) | glucosyl-inner core oligosaccharide lipid A + UDPglucose => galactosyl-glucosyl-inner core oligosaccharide lipid A + proton + UDP | cytosol | 2.4.1.- | - | -
GLCTR2: glucosyltransferase II (LPS core synthesis) | galactosyl-glucosyl-inner core oligosaccharide lipid A + UDPglucose => glucosyl-galactosyl-glucosyl-inner core oligosaccharide lipid A + proton + UDP | cytosol | 2.4.1.- | - | -
GLCTR3: glucosyltransferase III (LPS core synthesis) | glucosyl-galactosyl-glucosyl-inner core oligosaccharide lipid A + UDPglucose => glucosyl-glucosyl-galactosyl-glucosyl-inner core oligosaccharide lipid A + proton + UDP | cytosol | 2.4.1.- | - | -
HEPT4: heptosyltransferase IV (LPS core synthesis) | ADP-L-glycero-D-manno-heptose + glucosyl-glucosyl-galactosyl-glucosyl-inner core oligosaccharide lipid A => ADP + core oligosaccharide lipid A + proton | cytosol | 2.4.1.56 | - | -
MOAT: 3-deoxy-D-manno-octulosonic acid transferase | CMP-3-deoxy-D-manno-octulosonate + 2,3,23-Tetrakis(beta-hydroxymyristoyl)-D-glucosaminyl-1,6-beta-D-glucosamine 1,4-bisphosphate => CMP + proton + KDO-lipid IV(A) | cytosol | 2.4.99.12 | - | -
S7PIr: sedoheptulose 7-phosphate isomerase (reversible) | Sedoheptulose 7-phosphate <=> D-Glycero-D-manno-heptose 7-phosphate | cytosol | 5.3.1.- | - | -
GMHEPK: D-glycero-D-manno-heptose 7-phosphate kinase | ATP + D-Glycero-D-manno-heptose 7-phosphate => ADP + D-Glycero-D-manno-heptose 1,7-bisphosphate + proton | cytosol | 2.7.1.167, 2.7.7.70 | - | -
GMHEPPA: D-glycero-D-manno-heptose 1,7-bisphosphate phosphatase | D-Glycero-D-manno-heptose 1,7-bisphosphate + Water => D-Glycero-D-manno-heptose 1-phosphate + hydrogenphosphate | cytosol | 3.1.3.82, 3.1.3.83 | Serratia_sp_FGI94__.RAST.CDS.3505 | -
GMHEPAT: D-glycero-D-manno-hepose 1-phosphate adenyltransferase | ATP + D-Glycero-D-manno-heptose 1-phosphate + proton => ADP-D-glycero-D-manno-heptose + Diphosphate | cytosol | 2.7.1.167, 2.7.7.70 | - | -
AGMHE: ADP-D-glycero-D-manno-heptose epimerase | ADP-D-glycero-D-manno-heptose => ADP-L-glycero-D-manno-heptose | cytosol | 5.1.3.20 | Serratia_sp_FGI94__.RAST.CDS.4507 | -
TDPDRRr: dTDP-4-dehydrorhamnose reductase, reversible | dTDP-4-dehydro-6-deoxy-L-mannose(2-) + proton + Nicotinamide adenine dinucleotide phosphate - reduced <=> dTDP-L-rhamnose + Nicotinamide adenine dinucleotide phosphate | cytosol | 1.1.1.133 | Serratia_sp_FGI94__.RAST.CDS.1473 | -
UHGADA: UDP-3-O-acetylglucosamine deacetylase | Water + UDP-3-O-(3-hydroxytetradecanoyl)-N-acetylglucosamine => Acetate + UDP-3-O-(3-hydroxytetradecanoyl)-D-glucosamine | cytosol | 3.5.1.108 | Serratia_sp_FGI94__.RAST.CDS.702 | -
U23GAAT: UDP-3-O-(3-hydroxymyristoyl)glucosamine acyltransferase | (R)-3-Hydroxytetradecanoyl-[acyl-carrier protein] + UDP-3-O-(3-hydroxytetradecanoyl)-D-glucosamine => acyl carrier protein + proton + UDP-2,3-bis(3-hydroxytetradecanoyl)glucosamine | cytosol | 2.3.1.191 | Serratia_sp_FGI94__.RAST.CDS.3531 | -
LPADSS: Lipid A disaccaride synthase | 2,3-Bis(3-hydroxytetradecanoyl)-beta-D-glucosaminyl 1-phosphate + UDP-2,3-bis(3-hydroxytetradecanoyl)glucosamine => proton + Lipid A Disaccharide + UDP | cytosol | 2.4.1.182 | Serratia_sp_FGI94__.RAST.CDS.3528 | -
TDSK: Tetraacyldisaccharide 4kinase | ATP + Lipid A Disaccharide => ADP + proton + 2,3,23-Tetrakis(beta-hydroxymyristoyl)-D-glucosaminyl-1,6-beta-D-glucosamine 1,4-bisphosphate | cytosol | 2.7.1.130 | Serratia_sp_FGI94__.RAST.CDS.1598 | -
USHD: UDP-sugar hydrolase | Water + UDP-2,3-bis(3-hydroxytetradecanoyl)glucosamine => 2 proton + 2,3-Bis(3-hydroxytetradecanoyl)-beta-D-glucosaminyl 1-phosphate + UMP | cytosol | 3.6.1.45 | Serratia_sp_FGI94__.RAST.CDS.1060 | -

Genes: Serratia_sp_FGI94__.RAST.CDS.4507, Serratia_sp_FGI94__.RAST.CDS.4182, Serratia_sp_FGI94__.RAST.CDS.2504, Serratia_sp_FGI94__.RAST.CDS.2880, Serratia_sp_FGI94__.RAST.CDS.1778, Serratia_sp_FGI94__.RAST.CDS.4515, Serratia_sp_FGI94__.RAST.CDS.3505, Serratia_sp_FGI94__.RAST.CDS.4509, Serratia_sp_FGI94__.RAST.CDS.4508, Serratia_sp_FGI94__.RAST.CDS.4512, Serratia_sp_FGI94__.RAST.CDS.4517, Serratia_sp_FGI94__.RAST.CDS.82, Serratia_sp_FGI94__.RAST.CDS.4514, Serratia_sp_FGI94__.RAST.CDS.1605, Serratia_sp_FGI94__.RAST.CDS.4126, Serratia_sp_FGI94__.RAST.CDS.2542, Serratia_sp_FGI94__.RAST.CDS.3528, Serratia_sp_FGI94__.RAST.CDS.1473, Serratia_sp_FGI94__.RAST.CDS.1598, Serratia_sp_FGI94__.RAST.CDS.3531, Serratia_sp_FGI94__.RAST.CDS.702, Serratia_sp_FGI94__.RAST.CDS.1060